Methionine Metabolism in an organism or community that the file does not name
Subsystem of bg11-EX_photon_e:478.046-control_9h_30Context_Model (extrevaro/e-merlin), a genome-scale metabolic model of an organism or community that the file does not name. It holds 5 reactions and 3 genes.
The model file names no subsystems; reactions are grouped by the subsystem or pathway that their identifiers have in BiGG, VMH, KEGG or MetaCyc, so a group may be only a fragment of its pathway.

- H2O + S-Adenosyl-L-homocysteine => Adenosine + L-Homocysteine in the cytosol. Adenosylhomocysteinase (EC 3.3.1.1), encoded by SGL_RS09665.
- L-Homocysteine + 5-Methyltetrahydrofolate => H+ + L-Methionine + 5,6,7,8-Tetrahydrofolate in the cytosol. Methionine synthase (EC 2.1.1.13), encoded by SGL_RS14710.
- H2O + ATP C10H12N5O13P3 + L-Methionine => Diphosphate + Phosphate + S-Adenosyl-L-methionine in the cytosol. Methionine adenosyltransferase (EC 2.5.1.6), encoded by SGL_RS03470.
- Acetyl-CoA + L-Homoserine => CoA + O Acetyl L homoserine C6H11NO4 in the cytosol. Homoserine O trans acetylase (EC 2.3.1.31), no gene assigned.
- Hydrogen sulfide + O Acetyl L homoserine C6H11NO4 => H+ + Acetate + L-Homocysteine in the cytosol. O acetylhomoserine  thiol  lyase (EC 2.5.1.49), no gene assigned.

Genes: SGL_RS09665, SGL_RS03470, SGL_RS14710